Lysine biosynthesis in an organism or community that the file does not name
Subsystem of A_muciniphila (behzadk/ParaGEM), a genome-scale metabolic model of an organism or community that the file does not name. It holds 3 reactions and 2 genes.
The model file names no subsystems; reactions are grouped by the subsystem or pathway that their identifiers have in BiGG, VMH, KEGG or MetaCyc, so a group may be only a fragment of its pathway.

- Acetyl-CoA + H2O + 2,3,4,5-Tetrahydrodipicolinate => CoA + N-Acetyl-L-2-amino-6-oxopimelate in the cytosol. L-2,3,4,5-tetrahydrodipicolinate N2-acetyltransferase (EC 2.3.1.89), encoded by ACD04476_1.
- L-Glutamate + N-Acetyl-L-2-amino-6-oxopimelate <=> 2-Oxoglutarate + N6-Acetyl-LL-2,6-diaminoheptanedioate in the cytosol. E N-acetyl-L,L-diaminopimelate aminotransferase (EC 2.6.1.-), encoded by ACD04705_1.
- H2O + N6-Acetyl-LL-2,6-diaminoheptanedioate <=> LL-2,6-Diaminoheptanedioate + Acetate in the cytosol. N-acetyl-L,L-diaminopimelate deacetylase (EC 3.5.1.47), no gene assigned.

Genes: ACD04705_1, ACD04476_1